Valine, leucine, and isoleucine metabolism in Streptococcus pneumoniae GA13338
Subsystem of AGORA2 Streptococcus pneumoniae GA13338, a genome-scale metabolic model of Streptococcus pneumoniae GA13338, version 2.01. It holds 22 reactions and 13 genes.

reaction | equation | compartment | EC | gene rule | PMID
dihydroxy-acid dehydratase (2,3-dihydroxy-3-methylbutanoate) | (R)-2,3-Dihydroxy-3-methylbutanoate → 3-methyl-2-oxobutanoate + Water | cytosol | 4.2.1.9 | 760769.3.2100.peg | -
3-methyl-2-oxobutanoate synthase | 3-Carboxy-3-hydroxy-4-methylpentanoate + Coenzyme A + proton ⇌ 3-methyl-2-oxobutanoate + Acetyl-CoA + Water | cytosol | 2.3.3.13, 4.1.3.12 | 760769.3.1174.peg or 760769.3.1175.peg or 760769.3.1176.peg | -
Valine Transaminase | 2-Oxoglutarate + L-valine ⇌ 3-methyl-2-oxobutanoate + L-glutamate | cytosol | 2.6.1.42, 2.6.1.6 | 760769.3.806_18.peg | -
Isoleucine Transaminase | 2-Oxoglutarate + L-isoleucine ⇌ 3-methyl-2-oxopentanoate + L-glutamate | cytosol | 2.6.1.42 | 760769.3.806_18.peg | -
2-oxoisovalerate dehydrogenase (acylating; 3-methyl-2-oxopentanoate) | 3-methyl-2-oxopentanoate + Coenzyme A + Nicotinamide adenine dinucleotide → 2-methylbutanoyl-CoA(4-) + Carbon dioxide + Nicotinamide adenine dinucleotide - reduced | cytosol | 1.2.1.25 | - | -
Leucine Transaminase | 2-Oxoglutarate + L-leucine ⇌ 4-methyl-2-oxopentanoate + L-glutamate | cytosol | 2.6.1.42, 2.6.1.6, 2.6.1.67 | 760769.3.806_18.peg | -
2-oxoisovalerate dehydrogenase (acylating; 4-methyl-2-oxopentaoate) | 4-methyl-2-oxopentanoate + Coenzyme A + Nicotinamide adenine dinucleotide ⇌ Carbon dioxide + Isovaleryl-CoA + Nicotinamide adenine dinucleotide - reduced | cytosol | 1.2.1.25 | - | -
(2R,3S)-3-methylmalate:NAD+ oxidoreductase | D-erythro-3-Methylmalate + Nicotinamide adenine dinucleotide → 2-Oxobutanoate + Carbon dioxide + Nicotinamide adenine dinucleotide - reduced | cytosol | - | 760769.3.1173.peg | -
(S)-2-Aceto-2-hydroxybutanoate pyruvate-lyase (carboxylating) | 2-Oxobutanoate + Hydroxy ethyl Thiamin diphosphate ⇌ (S)-2-Aceto-2-hydroxybutanoate + Thiamine diphosphate | cytosol | 2.2.1.6 | 760769.3.421_6.peg or 760769.3.422_7.peg | -
(S)-2-Aceto-2-hydroxybutanoate isomerase | (S)-2-Aceto-2-hydroxybutanoate ⇌ (R)-3-Hydroxy-3-methyl-2-oxopentanoate | cytosol | 1.1.1.86, 5.4.99.3 | SPAR28_RS05590 | -
(R)-2,3-Dihydroxy-3-methylpentanoate:NADP+ oxidoreductase | (R)-2,3-Dihydroxy-3-methylpentanoate + Nicotinamide adenine dinucleotide phosphate ⇌ (R)-3-Hydroxy-3-methyl-2-oxopentanoate + proton + Nicotinamide adenine dinucleotide phosphate - reduced | cytosol | 1.1.1.86 | SPAR28_RS05590 | -
ketol-acid reductoisomerase (2-Acetolactate) | (S)-2-Aceto-2-hydroxybutanoate + proton + Nicotinamide adenine dinucleotide phosphate - reduced ⇌ (R)-2,3-Dihydroxy-3-methylpentanoate + Nicotinamide adenine dinucleotide phosphate | cytosol | 1.1.1.86 | 760769.3.423.peg | -
Dihydroxy-acid dehydratase (2,3-dihydroxy-3-methylpentanoate) | (R)-2,3-Dihydroxy-3-methylpentanoate → 3-methyl-2-oxopentanoate + Water | cytosol | 4.2.1.9 | 760769.3.2100.peg | -
pyruvatethiamin diphosphate acetaldehydetransferase | proton + Pyruvate + Thiamine diphosphate → Carbon dioxide + Hydroxy ethyl Thiamin diphosphate | cytosol | 2.2.1.6 | SPAR28_RS05585 and SPAR28_RS05580 | -
2-Acetolactate pyruvate-lyase (carboxylating) | (S)-2-Acetolactate + Thiamine diphosphate ⇌ Hydroxy ethyl Thiamin diphosphate + Pyruvate | cytosol | 2.2.1.6 | 760769.3.421_6.peg or 760769.3.422_7.peg | -
3-isopropylmalate dehydrogenase (EC 1.1.1.85) | 3-Carboxy-2-hydroxy-4-methylpentanoate + Nicotinamide adenine dinucleotide ⇌ 3-Carboxy-4-methyl-2-oxopentanoate + proton + Nicotinamide adenine dinucleotide - reduced | cytosol | 1.1.1.85 | 760769.3.1173.peg | -
2-Oxo-4-methyl-3-carboxypentanoate decarboxylation | 3-Carboxy-4-methyl-2-oxopentanoate + proton → 4-methyl-2-oxopentanoate + Carbon dioxide | cytosol | 1.1.1.85 | - | -
3-isopropylmalate dehydratase | 3-Carboxy-2-hydroxy-4-methylpentanoate ⇌ 2-Isopropylmaleate + Water | cytosol | 4.2.1.33 | 760769.3.1171_16.peg | -
2-isopropylmalate hydratase | 2-Isopropylmaleate + Water ⇌ 3-Carboxy-3-hydroxy-4-methylpentanoate | cytosol | 4.2.1.33 | 760769.3.1171_16.peg | -
ketol-acid reductoisomerase (2,3-dihydroxy-3-methylbutanoate) | (R)-2,3-Dihydroxy-3-methylbutanoate + Nicotinamide adenine dinucleotide phosphate ⇌ (S)-2-Acetolactate + proton + Nicotinamide adenine dinucleotide phosphate - reduced | cytosol | 1.1.1.86 | 760769.3.423.peg | -
(S)-2-Acetolactate isomerase | (S)-2-Acetolactate ⇌ 2-Oxo-3-hydroxyisovalerate | cytosol | 5.4.99.3, 1.1.1.86 | 760769.3.423.peg | -
ketol-acid reductoisomerase (2,3-dihydroxy-3-methylbutanoate) | (R)-2,3-Dihydroxy-3-methylbutanoate + Nicotinamide adenine dinucleotide phosphate ⇌ 2-Oxo-3-hydroxyisovalerate + proton + Nicotinamide adenine dinucleotide phosphate - reduced | cytosol | 1.1.1.86 | 760769.3.423.peg | -